Exchange and demand reactions in Anaerostipes caccae DSM 14662
Subsystem of EMBL GEMs Anaerostipes caccae DSM 14662, a genome-scale metabolic model of Anaerostipes caccae DSM 14662. It holds 127 reactions.

Boundary reactions, extracellular space, both ways: D-Glucose; H2O; H+; 2 Hydroxymethyl phenol; 2-Phosphoglycolate; L-Leucine; 3-Oxoadipate; L-alanine-D-glutamate-meso-2,6-diaminoheptanedioate; L-Alanine; Chloride; Dextrin; L-Arabinose; L Arabinitol; 4-Aminobutanoate; Acetoacetate; Acetaldehyde; N-Acetyl-D-glucosamine; Choline; N-Acetyl-D-mannosamine; Phosphate; Riboflavin; Ammonium; L-Malate; D-Alanyl-D-alanine; L-Cysteine; D-Alanine; L-Glutamine; Glycine; L-Arginine; Cys-Gly; Maltose; N-Acetyl-D-glucosamine(anhydrous)N-Acetylmuramic acid; D Arabinose; Fe3+; Arbutin; L-Lysine; Ornithine; L-Ascorbate; Potassium; L-Proline; Cellobiose; Methanol; Alpha Methyl D glucoside; Beta Methylglucoside; Butyrate (n-C4:0); Benzoate; Calcium; 1,5-Diaminopentane; Magnesium; Mn2+; Co2+; Zinc; Succinate; CO2; Cu2+; O2; L-Glutamate; 2-Dehydro-3-deoxy-D-gluconate; D-Lactate; Deoxyribose; D-Serine; Ethanolamine; Fe2+; D-Fructose; Fumarate; Galactitol; D-Glucosamine; Glycerol 3-phosphate; D-Glyceraldehyde; Glycine betaine; Glycerol; Guanine; Hydrogen sulfide; L-Histidine; 4-Hydroxyphenylacetate; Hydroquinone; Hypoxanthine; L-Isoleucine; Lactose; L-Lactate; Maltoheptaose; D-Mannose; Two linked disacharide pentapeptide murein units (uncrosslinked, middle of chain); Two disacharide linked murein units, pentapeptide crosslinked tetrapeptide (A2pm->D-ala) (middle of chain); Two disacharide linked murein units, pentapeptide corsslinked tripeptide (A2pm->A2pm) (middle of chain); Three linked disacharide pentapeptide murein units (uncrosslinked, middle of chain); Three disacharide linked murein units (pentapeptide crosslinked tetrapeptide (A2pm->D-ala) tetrapeptide corsslinked tetrapeptide (A2pm->D-ala)) (middle of chain); Two disacharide linked murein units, tetrapeptide corsslinked tetrapeptide (A2pm->D-ala) (middle of chain); Three disacharide linked murein units (tetrapeptide crosslinked tetrapeptide (A2pm->D-ala) & tetrapeptide corsslinked tetrapeptide (A2pm->D-ala)) (middle of chain); Two linked disacharide pentapeptide and tetrapeptide murein units (uncrosslinked, middle of chain); Two linked disacharide tetrapeptide murein units (uncrosslinked, middle of chain); Two linked disacharide tetrapeptide and tripeptide murein units (uncrosslinked, middle of chain); Two linked disacharide pentapeptide and tripeptide murein units (uncrosslinked, middle of chain); Melibiose; L-Methionine; D-Mannitol; Molybdate; Undecaprenyl-diphospho-N-acetylmuramoyl-(N-acetylglucosamine)-L-ala-D-glu-meso-2,6-diaminopimeloyl-D-ala-D-ala; Undecaprenyl diphosphate; Nitrous oxide; NMN; Nicotinamide; Nitrite; Nitrate; Nitric oxide; Undecaprenyl diphosphate galactose-rhamnose-mannose-abequose-acetyl; Propionate (n-C3:0); Putrescine; Pyridoxine; Sulfate; L-Valine; Raffinose; Urea; Salicin; D-Sorbitol; Sulfur; Sucrose; Thiamin; Undecaprenyl phosphate; Xanthine; D-Xylose.

Boundary reactions, cytosol, leaves the system: 4-Hydroxy-benzyl alcohol; 5'-deoxyribose; Lipoate (protein bound); Molybdate; (2R,4S)-2-methyl-2,3,3,4-tetrahydroxytetrahydrofuran; Siroheme.